A KEGG organism pathway
Organism: Tardiphaga sp. vice154 (Prokaryotes > Bacteria > Alphaproteobacteria > Tardiphaga)
Projected from a reference pathway through KEGG orthologs, so not all of it need apply to this organism.
Only part of this genome's gene assignments is listed here.

Reaction sequence 1 (genes listed for only part of it):
1) Pyruvate => (S)-2-Acetolactate. (S)-2-Acetolactate + CO2 <=> 2 Pyruvate (R00226, EC 2.2.1.6). Catalysed by acetolactate synthase I/II/III large subunit: FIU28_19570; acetolactate synthase I/III small subunit: ilvN (FIU28_20030).
2) (S)-2-Acetolactate <=> 3-Hydroxy-3-methyl-2-oxobutanoic acid (R05071, EC 1.1.1.86). Catalysed by ketol-acid reductoisomerase: ilvC (FIU28_20020).
3) 3-Hydroxy-3-methyl-2-oxobutanoic acid => (R)-2,3-Dihydroxy-3-methylbutanoate. (R)-2,3-Dihydroxy-3-methylbutanoate + NADP+ <=> 3-Hydroxy-3-methyl-2-oxobutanoic acid + NADPH + H+ (R04440, EC 1.1.1.86). Catalysed by ketol-acid reductoisomerase: ilvC.
Alternative to steps 2-3: (S)-2-Acetolactate => (R)-2,3-Dihydroxy-3-methylbutanoate. (R)-2,3-Dihydroxy-3-methylbutanoate + NADP+ <=> (S)-2-Acetolactate + NADPH + H+ (R04439, EC 1.1.1.86). Catalysed by ketol-acid reductoisomerase: ilvC.
4) (R)-2,3-Dihydroxy-3-methylbutanoate => 3-Methyl-2-oxobutanoic acid. Reaction R04441.
5) 3-Methyl-2-oxobutanoic acid <=> L-Valine. Reaction R01214.
6) New starting compound: 2-Oxobutanoate => (S)-2-Aceto-2-hydroxybutanoate. Pyruvate + 2-Oxobutanoate <=> (S)-2-Aceto-2-hydroxybutanoate + CO2 (R08648, EC 2.2.1.6). Catalysed by acetolactate synthase I/II/III large subunit: FIU28_19570; acetolactate synthase I/III small subunit: ilvN.
7) (S)-2-Aceto-2-hydroxybutanoate <=> (R)-3-Hydroxy-3-methyl-2-oxopentanoate (R05069, EC 1.1.1.86). Catalysed by ketol-acid reductoisomerase: ilvC.
8) (R)-3-Hydroxy-3-methyl-2-oxopentanoate => (R)-2,3-Dihydroxy-3-methylpentanoate. (R)-2,3-Dihydroxy-3-methylpentanoate + NADP+ <=> (R)-3-Hydroxy-3-methyl-2-oxopentanoate + NADPH + H+ (R05068, EC 1.1.1.86). Catalysed by ketol-acid reductoisomerase: ilvC.
9) (R)-2,3-Dihydroxy-3-methylpentanoate => (S)-3-Methyl-2-oxopentanoic acid. Reaction R05070.
10) (S)-3-Methyl-2-oxopentanoic acid <=> L-Isoleucine. Reaction R02199.

Reaction sequence 2 (genes listed for only part of it):
1) L-Aspartate => 4-Phospho-L-aspartate. Reaction R00480.
2) 4-Phospho-L-aspartate => L-Aspartate 4-semialdehyde. Reaction R02291.
3) L-Aspartate 4-semialdehyde => (2S,4S)-4-Hydroxy-2,3,4,5-tetrahydrodipicolinate. L-Aspartate 4-semialdehyde + Pyruvate <=> (2S,4S)-4-Hydroxy-2,3,4,5-tetrahydrodipicolinate + H2O (R10147, EC 4.3.3.7). Catalysed by 4-hydroxy-tetrahydrodipicolinate synthase: FIU28_17250.
4) (2S,4S)-4-Hydroxy-2,3,4,5-tetrahydrodipicolinate => 2,3,4,5-Tetrahydrodipicolinate. Reaction R04198 or R04199.
5) 2,3,4,5-Tetrahydrodipicolinate => N-Succinyl-2-L-amino-6-oxoheptanedioate. Succinyl-CoA + 2,3,4,5-Tetrahydrodipicolinate + H2O <=> CoA + N-Succinyl-2-L-amino-6-oxoheptanedioate (R04365, EC 2.3.1.117). Catalysed by 2,3,4,5-tetrahydropyridine-2,6-dicarboxylate N-succinyltransferase: dapD (FIU28_23765).
6) N-Succinyl-2-L-amino-6-oxoheptanedioate => N-Succinyl-LL-2,6-diaminoheptanedioate. Reaction R04475.
7) N-Succinyl-LL-2,6-diaminoheptanedioate => LL-2,6-Diaminoheptanedioate. N-Succinyl-LL-2,6-diaminoheptanedioate + H2O <=> Succinate + LL-2,6-Diaminoheptanedioate (R02734, EC 3.5.1.18). Catalysed by succinyl-diaminopimelate desuccinylase: dapE (FIU28_23770).
8) LL-2,6-Diaminoheptanedioate <=> meso-2,6-Diaminoheptanedioate (R02735, EC 5.1.1.7). Catalysed by diaminopimelate epimerase: FIU28_02015.
9) meso-2,6-Diaminoheptanedioate => L-Lysine. meso-2,6-Diaminoheptanedioate <=> L-Lysine + CO2 (R00451, EC 4.1.1.20). Catalysed by diaminopimelate decarboxylase: lysA (FIU28_03910).

Reaction sequence 3 (genes listed for only part of it):
1) D-Fructose 6-phosphate + D-Glyceraldehyde 3-phosphate <=> D-Erythrose 4-phosphate + D-Xylulose 5-phosphate (R01067, EC 2.2.1.1). Catalysed by transketolase: tkt (FIU28_21445).
2) D-Erythrose 4-phosphate + D-Fructose 6-phosphate <=> Sedoheptulose 7-phosphate + D-Glyceraldehyde 3-phosphate. Reaction R08575.
3) Sedoheptulose 7-phosphate + D-Glyceraldehyde 3-phosphate <=> D-Ribose 5-phosphate + D-Xylulose 5-phosphate (R01641, EC 2.2.1.1). Catalysed by transketolase: tkt.
4) D-Xylulose 5-phosphate <=> D-Ribulose 5-phosphate. Reaction R01529.
5) D-Ribulose 5-phosphate <=> D-Ribose 5-phosphate. D-Ribose 5-phosphate <=> D-Ribulose 5-phosphate (R01056, EC 5.3.1.6). Catalysed by ribose 5-phosphate isomerase A: rpiA (FIU28_11500).

Reaction sequence 4 (genes listed for only part of it):
1) Oxaloacetate + Acetyl-CoA => Citrate. Citrate + CoA <=> Acetyl-CoA + H2O + Oxaloacetate (R00351, EC 2.3.3.1). Catalysed by citrate synthase: gltA (FIU28_12730).
2) Citrate => Isocitrate. Citrate <=> cis-Aconitate + H2O (R01325, EC 4.2.1.3). Catalysed by aconitate hydratase A / 2-methylisocitrate dehydratase: acnA (FIU28_01960). Then: Isocitrate <=> cis-Aconitate + H2O (R01900, EC 4.2.1.3). Catalysed by aconitate hydratase A / 2-methylisocitrate dehydratase: acnA. Alternatively: Citrate <=> Isocitrate (R01324, EC 4.2.1.3). Catalysed by aconitate hydratase A / 2-methylisocitrate dehydratase: acnA.
3) Isocitrate => 2-Oxoglutarate. Reaction R01899 then R00268 or R00267 or R00709.

Reaction sequence 5 (genes listed for only part of it):
1) Ammonia => Carbamoyl phosphate. Reaction R00149.
2) Carbamoyl phosphate + L-Ornithine => L-Citrulline. Carbamoyl phosphate + L-Ornithine <=> Orthophosphate + L-Citrulline (R01398, EC 2.1.3.3). Catalysed by ornithine carbamoyltransferase: argF (FIU28_00395).
3) L-Citrulline + L-Aspartate => N-(L-Arginino)succinate. ATP + L-Citrulline + L-Aspartate <=> AMP + Diphosphate + N-(L-Arginino)succinate (R01954, EC 6.3.4.5). Catalysed by argininosuccinate synthase: argG (FIU28_02325).
4) N-(L-Arginino)succinate => L-Arginine + Fumarate. Reaction R01086.
5) L-Arginine => L-Ornithine + Urea. L-Arginine + H2O <=> L-Ornithine + Urea (R00551, EC 3.5.3.1). Catalysed by arginase: rocF (FIU28_06670).

Reaction sequence 6 (genes listed for only part of it):
1) Pyruvate => (R)-2-Methylmalate. Reaction R07399.
2) (R)-2-Methylmalate => 2-Methylmaleate. (R)-2-Methylmalate <=> 2-Methylmaleate + H2O (R03896, EC 4.2.1.35). Catalysed by 3-isopropylmalate/(R)-2-methylmalate dehydratase large subunit: leuC (FIU28_02065); 3-isopropylmalate/(R)-2-methylmalate dehydratase small subunit: leuD (FIU28_02130).
3) 2-Methylmaleate => D-erythro-3-Methylmalate. 2-Methylmaleate + H2O <=> D-erythro-3-Methylmalate (R03898, EC 4.2.1.35). Catalysed by 3-isopropylmalate/(R)-2-methylmalate dehydratase large subunit: leuC; 3-isopropylmalate/(R)-2-methylmalate dehydratase small subunit: leuD.
4) D-erythro-3-Methylmalate => 2-Oxobutanoate. 2-Oxobutanoate + CO2 + NADH + H+ <=> D-erythro-3-Methylmalate + NAD+ (R00994, EC 1.1.1.85). Catalysed by 3-isopropylmalate dehydrogenase: leuB (FIU28_02165).

Reaction sequence 7 (genes listed for only part of it):
1) 3-Phospho-D-glycerate <=> 3-Phosphonooxypyruvate. 3-Phospho-D-glycerate + NAD+ <=> 3-Phosphonooxypyruvate + NADH + H+ (R01513, EC 1.1.1.95). Catalysed by D-3-phosphoglycerate dehydrogenase / 2-oxoglutarate reductase: FIU28_14315.
2) 3-Phosphonooxypyruvate <=> O-Phospho-L-serine. Reaction R04173.
3) O-Phospho-L-serine => L-Serine. O-Phospho-L-serine + H2O <=> L-Serine + Orthophosphate (R00582, EC 3.1.3.3). Catalysed by phosphoserine phosphatase: serB (FIU28_20045).

Further reactions:
L-Homoserine => O-Succinyl-L-homoserine. Succinyl-CoA + L-Homoserine <=> CoA + O-Succinyl-L-homoserine (R01777, EC 2.3.1.46). Catalysed by homoserine O-acetyltransferase/O-succinyltransferase: FIU28_03975.
L-Cystathionine => L-Homocysteine. L-Cystathionine + H2O <=> L-Homocysteine + Ammonia + Pyruvate (R01286, EC 4.4.1.13). Catalysed by cysteine-S-conjugate beta-lyase: metC (FIU28_14755).
L-Homocysteine => L-Methionine. 5-Methyltetrahydrofolate + L-Homocysteine <=> Tetrahydrofolate + L-Methionine (R00946, EC 2.1.1.13). Catalysed by 5-methyltetrahydrofolate--homocysteine methyltransferase: metH (FIU28_21970).
N-Acetyl-L-glutamate => N-Acetyl-L-glutamate 5-phosphate. ATP + N-Acetyl-L-glutamate <=> ADP + N-Acetyl-L-glutamate 5-phosphate (R02649, EC 2.7.2.8). Catalysed by acetylglutamate kinase: argB (FIU28_23755).
N-Acetyl-L-glutamate 5-phosphate => N-Acetyl-L-glutamate 5-semialdehyde. N-Acetyl-L-glutamate 5-semialdehyde + Orthophosphate + NADP+ <=> N-Acetyl-L-glutamate 5-phosphate + NADPH + H+ (R03443, EC 1.2.1.38). Catalysed by N-acetyl-gamma-glutamyl-phosphate reductase: argC (FIU28_13895).
3-Dehydroquinate => 3-Dehydroshikimate. 3-Dehydroquinate <=> 3-Dehydroshikimate + H2O (R03084, EC 4.2.1.10). Catalysed by 3-dehydroquinate dehydratase II: aroQ (FIU28_13605).
Shikimate 3-phosphate => 5-O-(1-Carboxyvinyl)-3-phosphoshikimate. Phosphoenolpyruvate + Shikimate 3-phosphate <=> Orthophosphate + 5-O-(1-Carboxyvinyl)-3-phosphoshikimate (R03460, EC 2.5.1.19). Catalysed by 3-phosphoshikimate 1-carboxyvinyltransferase: aroA (FIU28_00875).
5-O-(1-Carboxyvinyl)-3-phosphoshikimate => Chorismate. 5-O-(1-Carboxyvinyl)-3-phosphoshikimate <=> Chorismate + Orthophosphate (R01714, EC 4.2.3.5). Catalysed by chorismate synthase: aroC (FIU28_22255).
D-Glyceraldehyde 3-phosphate <=> 3-Phospho-D-glyceroyl phosphate. D-Glyceraldehyde 3-phosphate + Orthophosphate + NAD+ <=> 3-Phospho-D-glyceroyl phosphate + NADH + H+ (R01061, EC 1.2.1.12). Catalysed by glyceraldehyde 3-phosphate dehydrogenase (phosphorylating): gap (FIU28_21450).
Phosphoenolpyruvate => Pyruvate. ATP + Pyruvate <=> ADP + Phosphoenolpyruvate (R00200, EC 2.7.1.40). Catalysed by pyruvate kinase: pyk (FIU28_08220).
D-Fructose 1,6-bisphosphate <=> D-Glyceraldehyde 3-phosphate. D-Fructose 1,6-bisphosphate <=> Glycerone phosphate + D-Glyceraldehyde 3-phosphate (R01068, EC 4.1.2.13). Catalysed by fructose-bisphosphate aldolase, class I: FIU28_21480.
L-Serine => O-Acetyl-L-serine. L-Serine + Acetyl-CoA <=> O-Acetyl-L-serine + CoA (R00586, EC 2.3.1.30). Catalysed by serine O-acetyltransferase: cysE (FIU28_17725).
Phosphoribosyl-AMP => 5-(5-Phospho-D-ribosylaminoformimino)-1-(5-phosphoribosyl)-imidazole-4-carboxamide. Phosphoribosyl-AMP + H2O <=> 5-(5-Phospho-D-ribosylaminoformimino)-1-(5-phosphoribosyl)-imidazole-4-carboxamide (R04037, EC 3.5.4.19). Catalysed by phosphoribosyl-AMP cyclohydrolase: hisI (FIU28_17600).
N-(5'-Phospho-D-1'-ribulosylformimino)-5-amino-1-(5''-phospho-D-ribosyl)-4-imidazolecarboxamide => D-erythro-1-(Imidazol-4-yl)glycerol 3-phosphate. N-(5'-Phospho-D-1'-ribulosylformimino)-5-amino-1-(5''-phospho-D-ribosyl)-4-imidazolecarboxamide + L-Glutamine <=> D-erythro-1-(Imidazol-4-yl)glycerol 3-phosphate + 1-(5'-Phosphoribosyl)-5-amino-4-imidazolecarboxamide + L-Glutamate (R04558, EC 4.3.2.10). Catalysed by imidazole glycerol-phosphate synthase subunit HisF: hisF (FIU28_01520); imidazole glycerol-phosphate synthase subunit HisH: hisH (FIU28_01510).
L-Histidinol phosphate => L-Histidinol. L-Histidinol phosphate + H2O <=> L-Histidinol + Orthophosphate (R03013, EC 3.1.3.15). Catalysed by histidinol-phosphatase: hisN (FIU28_04380).
alpha-Isopropylmalate => (2R,3S)-3-Isopropylmalate. (2R,3S)-3-Isopropylmalate <=> alpha-Isopropylmalate (R10170, EC 4.2.1.33). Catalysed by 3-isopropylmalate/(R)-2-methylmalate dehydratase large subunit: leuC; 3-isopropylmalate/(R)-2-methylmalate dehydratase small subunit: leuD.
(2R,3S)-3-Isopropylmalate => 4-Methyl-2-oxopentanoate. (2R,3S)-3-Isopropylmalate + NAD+ <=> 4-Methyl-2-oxopentanoate + CO2 + NADH + H+ (R10052, EC 1.1.1.85). Catalysed by 3-isopropylmalate dehydrogenase: leuB.
L-Aspartate => L-Alanine. L-Aspartate <=> L-Alanine + CO2 (R00397, EC 4.1.1.12). Catalysed by aspartate 4-decarboxylase: FIU28_20330.
L-Aspartate => L-Asparagine. ATP + L-Aspartate + L-Glutamine + H2O <=> AMP + Diphosphate + L-Asparagine + L-Glutamate (R00578, EC 6.3.5.4). Catalysed by asparagine synthase (glutamine-hydrolysing): asnB (FIU28_02615), asnB (FIU28_18990).
L-Glutamate => L-Glutamine. ATP + L-Glutamate + Ammonia <=> ADP + Orthophosphate + L-Glutamine (R00253, EC 6.3.1.2). Catalysed by glutamine synthetase: FIU28_13900.
L-Glutamine => L-Glutamate. 2 L-Glutamate + NADP+ <=> L-Glutamine + 2-Oxoglutarate + NADPH + H+ (R00114, EC 1.4.1.13). Catalysed by glutamate synthase (NADPH) large chain: gltB (FIU28_04340).
Glycine <=> L-Serine. 5,10-Methylenetetrahydrofolate + Glycine + H2O <=> Tetrahydrofolate + L-Serine (R00945, EC 2.1.2.1). Catalysed by glycine hydroxymethyltransferase: FIU28_12945.
L-Histidinol => L-Histidine. L-Histidinol + 2 NAD+ + H2O <=> L-Histidine + 2 NADH + 2 H+ (R01158, EC 1.1.1.23). Catalysed by histidinol dehydrogenase: hisD (FIU28_03155).

This pathway is Biosynthesis of amino acids - Tardiphaga sp. vice154.
KEGG pathway tarv01230
Class: Pathway map

This map presents a modular architecture of the biosynthesis pathways of twenty amino acids, which may be viewed as consisting of the core part and its extensions. The core part is the KEGG module for conversion of three-carbon compounds from glyceraldehyde-3P to pyruvate, together with the pathways around serine and glycine. This KEGG module is the most conserved one in the KEGG MODULE database and is found in almost all the completely sequenced genomes. The extensions are the pathways containing the reaction modules RM001, RM033, RM032, and RM002 for biosynthesis of branched-chain amino acids (left) and basic amino acids (bottom), and the pathways for biosynthesis of histidine and aromatic amino acids (top right). It is interesting to note that the so-called essential amino acids that cannot be synthesized in human and other organisms generally appear in these extensions. Furthermore, the bottom extension of basic amino acids appears to be most divergent containing multiple pathways for lysine biosynthesis and multiple gene sets for arginine biosynthesis.

Modules complete in this genome:
Valine/isoleucine biosynthesis, pyruvate => valine / 2-oxobutanoate => isoleucine (M00019)
Cysteine biosynthesis, serine => cysteine (M00021)
Shikimate pathway, phosphoenolpyruvate + erythrose-4P => chorismate (M00022)
Histidine biosynthesis, PRPP => histidine (M00026)
Ornithine biosynthesis, glutamate => ornithine (M00028)
Citrate cycle, first carbon oxidation, oxaloacetate => 2-oxoglutarate (M00010)
Glycolysis, core module involving three-carbon compounds (M00002)
Pentose phosphate pathway, non-oxidative phase, fructose-6P => ribose-5P (M00007)
Lysine biosynthesis, succinyl-DAP pathway, aspartate => lysine (M00016)
Isoleucine biosynthesis, threonine => 2-oxobutanoate => isoleucine (M00570)
Leucine biosynthesis, 2-oxoisovalerate => 2-oxoisocaproate (M00432)
